Glycerolipid metabolism in Lactiplantibacillus plantarum WCFS1
Subsystem of LPL_RA5 (Devlin-Moyer/macaw), a genome-scale metabolic model of Lactiplantibacillus plantarum WCFS1. It holds 12 reactions and 21 genes.

1. ATP:glycerol 3-phosphotransferase, EC 2.7.1.30
   ATP + Glycerol <=> ADP + sn-Glycerol 3-phosphate  (system)
   Genes: lp_0834 or lp_0370

2. acyl-CoA:sn-glycerol-3-phosphate 1-O-acyltransferase, EC 2.3.1.15
   Acyl-CoA + sn-Glycerol 3-phosphate <=> CoA + 1-Acyl-sn-glycerol 3-phosphate  (system)
   Genes: lp_1628 or lp_1842

3. acyl-CoA:1-acyl-sn-glycerol-3-phosphate 2-O-acyltransferase, EC 2.3.1.51
   CoA + Phosphatidate <=> Acyl-CoA + 1-Acyl-sn-glycerol 3-phosphate  (system)
   Genes: lp_2060

4. ATP:glycerone phosphotransferase, EC 2.7.1.29
   ATP + Glycerone <=> ADP + Glycerone phosphate  (system)
   Genes: lp_0168 or lp_0166 or lp_0169

5. D-Glyceraldehyde:NAD+ oxidoreductase, EC 1.2.1.3
   H2O + NAD+ + D-Glyceraldehyde <=> NADH + H+ + D-Glycerate  (system)
   Genes: lp_0047

6. propane-1,3-diol:NAD+ 1-oxidoreductase, EC 1.1.1.202
   NADH + H+ + 3-Hydroxypropanal => NAD+ + Propane-1,3-diol  (system)
   Genes: lp_3051

7. Digalactosyl-diacylglycerol galactohydrolase, EC 3.2.1.22
   H2O + Digalactosyl-diacylglycerol => D-Galactose + 1,2-Diacyl-3-beta-D-galactosyl-sn-glycerol  (system)
   Genes: lp_3485

8. Phosphatidylglycerol:membrane-derived-oligosaccharide-D-glucose glycerophosphotransferase, EC 2.7.8.20
   Phosphatidylglycerol + Diglucosyldiacylglycerol <=> 1,2-Diacyl-sn-glycerol + Glycerophosphoglycoglycerolipid  (system)
   Genes: lp_1283 or lp_2580

9. ATP:1,2-diacylglycerol 3-phosphotransferase, EC 2.7.1.107
   ATP + 1,2-Diacyl-sn-glycerol <=> ADP + Phosphatidate  (system)
   Genes: lp_1150 or lp_2159 or lp_1703

10. UDP-alpha-D-glucose:1,2-diacyl-sn-glycerol 3-beta-D-glucosyltransferase, EC 2.4.1.315, 2.4.1.336
   UDP-glucose + 1,2-Diacyl-sn-glycerol <=> UDP + 3-D-Glucosyl-1,2-diacylglycerol  (system)
   Genes: lp_1524 or lp_1824 or lp_2716 or lp_2142

11. phosphatidylglycerol:Glc-alpha1->2Glc-alpha1->3acyl2Gro glycerophosphotransferase, EC 2.7.8.20
   Phosphatidylglycerol + alpha-Kojibiosyldiacylglycerol <=> 1,2-Diacyl-sn-glycerol + Glycerophosphoglycoglycerolipid (C20897)  (system)
   Genes: lp_1283 or lp_2580

12. UDP-alpha-D-glucose:1,2-diacyl-sn-glycerol 3-alpha-D-glucosyltransferase, EC 2.4.1.337
   UDP-glucose + 1,2-Diacyl-sn-glycerol <=> UDP + 1,2-Diacyl-3-alpha-D-glucosyl-sn-glycerol  (system)
   Genes: lp_1275

Genes: lp_0834, lp_0370, lp_1628, lp_1842, lp_0168, lp_0166, lp_0169, lp_0047, lp_1150, lp_2159, lp_1703, lp_2060, lp_1524, lp_1824, lp_2716, lp_2142, lp_3051, lp_3485, lp_1283, lp_2580, lp_1275